# Glycerophospholipid metabolism - Chlamydia trachomatis RC-J/971
KEGG pathway cttj00564
Organism: Chlamydia trachomatis RC-J/971 (Prokaryotes > Bacteria > Chlamydiota > Chlamydia)
Genes are placed on KEGG's reference pathway by orthology. The organism may not use every step.
Class: Metabolism > Lipid metabolism

Phosphatidylethanolamine (PE) biosynthesis, PA => PS => PE (module M00093, complete in this genome):
1. Phosphatidate => CDP-diacylglycerol. CTP + Phosphatidate <=> Diphosphate + CDP-diacylglycerol (R01799, EC 2.7.7.41). Catalysed by phosphatidate cytidylyltransferase: CTRC971_02365.
2. CDP-diacylglycerol => Phosphatidylserine. CDP-diacylglycerol + L-Serine <=> CMP + Phosphatidylserine (R01800, EC 2.7.8.8). Catalysed by CDP-diacylglycerol---serine O-phosphatidyltransferase: CTRC971_04410.
3. Phosphatidylserine => Phosphatidylethanolamine. Phosphatidylserine <=> Phosphatidylethanolamine + CO2 (R02055, EC 4.1.1.65). Catalysed by phosphatidylserine decarboxylase: CTRC971_03700.

Further reactions:
- sn-Glycerol 3-phosphate <=> Glycerone phosphate. sn-Glycerol 3-phosphate + NAD+ <=> Glycerone phosphate + NADH + H+ (R00842, EC 1.1.1.94). Catalysed by glycerol-3-phosphate dehydrogenase (NAD(P)+): gpsA (CTRC971_03780).
- 1-Acyl-sn-glycerol 3-phosphate => Phosphatidate. Phosphatidate + CoA <=> 1-Acyl-sn-glycerol 3-phosphate + Acyl-CoA (R02241, EC 2.3.1.51). Catalysed by 1-acyl-sn-glycerol-3-phosphate acyltransferase: CTRC971_02375, CTRC971_04115.
- sn-Glycerol 3-phosphate <=> Glycerone phosphate. sn-Glycerol 3-phosphate + NADP+ <=> Glycerone phosphate + NADPH + H+ (R00844, EC 1.1.1.94). Catalysed by glycerol-3-phosphate dehydrogenase (NAD(P)+): gpsA.
- sn-Glycerol 3-phosphate => 1-Acyl-sn-glycerol 3-phosphate. sn-Glycerol 3-phosphate + Acyl-CoA <=> 1-Acyl-sn-glycerol 3-phosphate + CoA (R00851, EC 2.3.1.15). Catalysed by glycerol-3-phosphate O-acyltransferase: CTRC971_04290.
- CDP-diacylglycerol => Phosphatidylglycerophosphate. CDP-diacylglycerol + sn-Glycerol 3-phosphate <=> CMP + Phosphatidylglycerophosphate (R01801, EC 2.7.8.5). Catalysed by CDP-diacylglycerol---glycerol-3-phosphate 3-phosphatidyltransferase: CTRC971_02615, CTRC971_04235.

Modules complete in this genome:
- Phosphatidylethanolamine (PE) biosynthesis, PA => PS => PE (M00093)
